# Methane metabolism - Chlamydia psittaci WC
KEGG pathway cpsw00680
Organism: Chlamydia psittaci WC (Prokaryotes > Bacteria > Chlamydiota > Chlamydia)
Derived from the reference map by orthology, which does not show that the pathway is active here.
Class: Metabolism > Energy metabolism

## Reactions
* Glycine => L-Serine. 5,10-Methylenetetrahydrofolate + Glycine + H2O <=> Tetrahydrofolate + L-Serine (R00945, EC 2.1.2.1). Catalysed by glycine hydroxymethyltransferase: glyA (B603_0253).
* 2-Phospho-D-glycerate <=> Phosphoenolpyruvate. 2-Phospho-D-glycerate <=> Phosphoenolpyruvate + H2O (R00658, EC 4.2.1.11). Catalysed by enolase 1/2/3: eno (B603_1039).
* Oxaloacetate => (S)-Malate. (S)-Malate + NAD+ <=> Oxaloacetate + NADH + H+ (R00342, EC 1.1.1.37). Catalysed by malate dehydrogenase: B603_0789.
* (2R)-3-Sulfolactate => 3-Sulfopyruvate. (2R)-3-Sulfolactate + NAD+ <=> 3-Sulfopyruvate + NADH + H+ (R07136, EC 1.1.1.37). Catalysed by malate dehydrogenase: B603_0789.
* Glycerone phosphate <=> D-Fructose 1,6-bisphosphate. D-Fructose 1,6-bisphosphate <=> Glycerone phosphate + D-Glyceraldehyde 3-phosphate (R01068, EC 4.1.2.13). Catalysed by fructose-bisphosphate aldolase, class I: B603_0551.
* D-Fructose 6-phosphate => D-Fructose 1,6-bisphosphate. ATP + D-Fructose 6-phosphate <=> ADP + D-Fructose 1,6-bisphosphate (R00756, EC 2.7.1.11). Catalysed by 6-phosphofructokinase 1: B603_0658.
* L-Serine => 5,10-Methylenetetrahydromethanopterin. L-Serine + 5,6,7,8-Tetrahydromethanopterin <=> 5,10-Methylenetetrahydromethanopterin + Glycine + H2O (R09099, EC 2.1.2.1). Catalysed by glycine hydroxymethyltransferase: glyA.
* 2-Phospho-D-glycerate <=> 3-Phospho-D-glycerate (R01518, EC 5.4.2.11). Catalysed by 2,3-bisphosphoglycerate-dependent phosphoglycerate mutase: gpm1 (B603_0974).
